Alanine and Aspartate Metabolism in Lactobacillus reuteri DSM 20016
Subsystem of EMBL GEMs Lactobacillus reuteri DSM 20016, a genome-scale metabolic model of Lactobacillus reuteri DSM 20016. It holds 6 reactions and 8 genes.
The model file names no subsystems; reactions are grouped by the subsystem or pathway that their identifiers have in BiGG, VMH, KEGG or MetaCyc, so a group may be only a fragment of its pathway.

1. Alanine racemase (ALAR), EC 5.1.1.1
   L-Alanine ⇌ D-Alanine  (cytosol)
   Genes: WP_003667248.1

2. L-alanine transaminase (ALATA_L), EC 2.6.1.2
   2-Oxoglutarate + L-Alanine ⇌ L-Glutamate + Pyruvate  (cytosol)
   Genes: WP_003668123.1

3. Aspartate transaminase (ASPTA), EC 2.6.1.1
   2-Oxoglutarate + L-Aspartate ⇌ L-Glutamate + Oxaloacetate  (cytosol)
   Genes: WP_003668681.1 or WP_003669419.1

4. L-asparaginase (ASNN), EC 3.5.1.38
   L-Asparagine + H2O → L-Aspartate + Ammonium  (cytosol)
   Genes: WP_003669417.1

5. Asparagine synthase (glutamine-hydrolysing) (ASNS1), EC 6.3.5.4
   L-Aspartate + ATP + L-Glutamine + H2O → AMP + L-Asparagine + L-Glutamate + H+ + Diphosphate  (cytosol)
   Genes: WP_003669725.1 or WP_004562477.1

6. Asparagine synthetase (ASNS2), EC 6.3.1.1
   L-Aspartate + ATP + Ammonium → AMP + L-Asparagine + H+ + Diphosphate  (cytosol)
   Genes: WP_003669400.1

Genes: WP_003667248.1, WP_003668123.1, WP_003669417.1, WP_003669725.1, WP_004562477.1, WP_003669400.1, WP_003668681.1, WP_003669419.1